A KEGG organism pathway
Organism: Escherichia coli B REL606 (Prokaryotes > Bacteria > Enterobacteria > Escherichia)
Genes are placed on KEGG's reference pathway by orthology. The organism may not use every step.

Reactions
5-Fluoromuconolactone => 2-Maleylacetate. 5-Fluoromuconolactone + H2O <=> 2-Maleylacetate + Hydrofluoric acid (R08120, EC 3.1.1.45). Catalysed by carboxymethylenebutenolidase: ysgA (ECB_03717).
4-Fluoromuconolactone => 2-Maleylacetate. 4-Fluoromuconolactone + H2O <=> 2-Maleylacetate + Hydrofluoric acid (R08121, EC 3.1.1.45). Catalysed by carboxymethylenebutenolidase: ysgA.

The pathway described above: Fluorobenzoate degradation - Escherichia coli B REL606
KEGG pathway ebr00364
Class: Metabolism > Xenobiotics biodegradation and metabolism
